One subsystem of SRR9220123.asm1 (Gibbons-Lab/2021_microbiome_course_data), a genome-scale metabolic model of an organism or community that the file does not name: 14 reactions and 2 genes.
The model file names no subsystems; reactions are grouped by the subsystem or pathway that their identifiers have in BiGG, VMH, KEGG or MetaCyc, so a group may be only a fragment of its pathway.

- 5-Amino-2-oxopentanoate ⇌ 1-Pyrroline-2-carboxylate + H2O + H+ in the cytosol. 1 Pyrroline 2 carboxylate cyclation, spontaneous (no gene).
- L alaninylhistidine + H2O → L-Alanine + L-Histidine in the cytosol. Aminopeptidase  Ala His, encoded by k141_2_15 or k141_42_115.
- L alaninylleucine + H2O → L-Alanine + L-Leucine in the cytosol. Aminopeptidase  Ala Leu, encoded by k141_2_15 or k141_42_115.
- H2O + Leucylleucine ⇌ 2 L-Leucine in the cytosol. Hydrolysis of Leucylleucine in the small intestine for cellular uptake (EC 3.4.13), encoded by k141_2_15 or k141_42_115.
- L alaninylthreonine + H2O → L-Alanine + L-Threonine in the cytosol. Aminopeptidase  Ala Thr, encoded by k141_2_15 or k141_42_115.
- L alaninyltryptophan + H2O → L-Alanine + L-Tryptophan in the cytosol. Aminopeptidase  Ala Trp, encoded by k141_2_15 or k141_42_115.
- L glycinylglutamine + H2O → L-Glutamine + Glycine in the cytosol. Aminopeptidase  Gly Gln, encoded by k141_2_15 or k141_42_115.
- L glycinylglutamate + H2O → L-Glutamate + Glycine in the cytosol. Aminopeptidase  Gly Glu, encoded by k141_2_15 or k141_42_115.
- L Glycinylmethionine + H2O → Glycine + L-Methionine in the cytosol. Aminopeptidase  Gly Met, encoded by k141_2_15 or k141_42_115.
- L glycinylserine + H2O → Glycine + L-Serine in the cytosol. Aminopeptidase  Gly Ser, encoded by k141_2_15 or k141_42_115.
- H2O + L histidinylglycine → Glycine + L-Histidine in the cytosol. Aminopeptidase  His Gly, encoded by k141_2_15 or k141_42_115.
- H2O + L histidinylhistidine → 2 L-Histidine in the cytosol. Aminopeptidase  His His, encoded by k141_2_15 or k141_42_115.
- Glycylglycine + H2O → 2 Glycine in the cytosol. Hydrolysis of glycylycine for uptake, encoded by k141_2_15 or k141_42_115.
- Glycylphenylalanine + H2O → Glycine + L-Phenylalanine in the cytosol. Hydrolysis of glycylphenylalanine (EC 3.4.11.2), encoded by k141_2_15 or k141_42_115.

Subsystem: Alternate Carbon and Nitrogen source, Dipeptide Metabolism